One subsystem of AGORA2 Bacillus cereus VD146, a genome-scale metabolic model of Bacillus cereus VD146, version 2.01: 4 reactions and 9 genes.

- NAD+ + All-trans-Retinol <-> H+ + NADH + All-trans-Retinal in the cytosol. Retinol Dehydrogenase (All-Trans) (EC 1.1.1.1, 1.1.1.105), encoded by IK1_RS12865 or IK1_RS10915 or IK1_RS21165 or WP_016120297.1 or IK1_RS02245 or WP_002128541.1.
- All-trans-Retinol <-> 11-cis-retinol in the cytosol. Retinol Isomerase (11-Cis) (EC 5.2.1.7), encoded by WP_002016069.1.
- Palmitoyl-CoA (n-C16:0CoA) + 11-cis-retinol <-> 11-Cis-Retinyl-Palmitate + CoA in the cytosol. Long-Chain-Alcohol O-Fatty-Acyltransferase (EC 2.3.1.75, 2.3.1.76, 2.3.1.135), encoded by IK1_RS25960 or WP_000067219.1.
- Acyl coenzyme A + All-trans-Retinol <-> Retinyl Ester + CoA + H+ in the cytosol. Acyl-CoA:retinol O-acyltransferase, encoded by WP_000067219.1 or IK1_RS25960.

Subsystem: Vitamin A metabolism